KBase model GCF_000227705.2: genome-scale metabolic model of Thermobacillus composti KWC4

The model has 1118 reactions, 1057 metabolites and 803 genes. Metabolites by compartment: cytosol 971, extracellular space 86.
The model file names no subsystems; reactions are grouped by the subsystem or pathway that their identifiers have in BiGG, VMH, KEGG or MetaCyc, so a group may be only a fragment of its pathway.

Subsystems (reactions, genes):
- Reactions with no subsystem: 241, 205
- Glycerophospholipid metabolism: 99, 16
- Exchange and demand reactions: 87, 0
- Transport: 57, 71
- Purine metabolism: 53, 44
- Pyrimidine metabolism: 36, 40
- Transport, Inner Membrane: 28, 84
- Fatty acid biosynthesis: 26, 16
- Cysteine and methionine metabolism: 25, 23
- Porphyrin and chlorophyll metabolism: 23, 18
- Phenylalanine, tyrosine and tryptophan biosynthesis: 19, 18
- Pentose phosphate pathway: 18, 24
- Glycolysis / Gluconeogenesis: 17, 20
- Arginine and proline metabolism: 16, 15
- Pentose and glucuronate interconversions: 15, 16
- Valine, leucine and isoleucine degradation: 14, 7
- Glycine, serine and threonine metabolism: 14, 20
- Folate biosynthesis: 13, 8
- Amino sugar and nucleotide sugar metabolism: 13, 19
- Fatty acid elongation: 12, 2
- Terpenoid backbone biosynthesis: 12, 8
- Nicotinate and nicotinamide metabolism: 12, 10
- Ubiquinone and other terpenoid-quinone biosynthesis: 12, 7
- Pantothenate and CoA biosynthesis: 11, 10
- Alanine, aspartate and glutamate metabolism: 11, 21
- Histidine metabolism: 10, 9
- Riboflavin metabolism: 9, 5
- Lysine biosynthesis: 9, 6
- Galactose metabolism: 9, 12
- Citrate cycle (TCA cycle): 8, 7
- Valine, leucine and isoleucine biosynthesis: 8, 7
- Fructose and mannose metabolism: 8, 13
- Peptidoglycan biosynthesis: 7, 5
- Pyruvate metabolism: 7, 8
- Streptomycin biosynthesis: 7, 14
- Oxidative Phosphorylation: 7, 17
- Thiamine metabolism: 7, 5
- Inorganic Ion Transport and Metabolism: 7, 14
- One carbon pool by folate: 6, 4
- Propanoate metabolism: 6, 4
- Glyoxylate and dicarboxylate metabolism: 6, 8
- Cofactor and Prosthetic Group Biosynthesis: 5, 6
- Starch and sucrose metabolism: 5, 11
- Lysine degradation: 4, 4
- Methane metabolism: 4, 6
- Phenylalanine metabolism: 4, 4
- Vitamin B6 metabolism: 4, 6
- Nitrogen metabolism: 3, 2
- Inositol phosphate metabolism: 3, 2
- Fatty Acid Degradation: 3, 2
- Sulfur metabolism: 3, 3
- Citric Acid Cycle: 3, 5
- D-Glutamine and D-glutamate metabolism: 3, 4
- Glutathione metabolism: 3, 5
- glycerol-3-phosphate to cytochrome bo oxidase electron transfer: 2, 3
- Alternate Carbon Metabolism: 2, 10
- Carbon fixation in photosynthetic organisms: 2, 7
- Aminobenzoate degradation: 2, 2
- Butanoate metabolism: 2, 2
- superpathway of chorismate metabolism: 2, 1
- adenosylcobalamin biosynthesis II (aerobic): 2, 2
- D-Alanine metabolism: 2, 1
- aerobic respiration I (cytochrome c): 2, 8
- Glycerolipid metabolism: 2, 3
- Transport, extracellular: 2, 1
- beta-Alanine metabolism: 2, 2
- Valine, leucine, and isoleucine metabolism: 2, 1
- Benzoate degradation: 1, 1
- (aminomethyl)phosphonate degradation: 1, 2
- Cysteine Metabolism: 1, 1
- Taurine and hypotaurine metabolism: 1, 1
- Transport, Vacuolar: 1, 0
- Purine and Pyrimidine Biosynthesis: 1, 1
- poly(ribitol phosphate) wall teichoic acid biosynthesis I (B. subtilis): 1, 1
- Butirosin and neomycin biosynthesis: 1, 3
- Teichoic acid biosynthesis: 1, 2
- superpathway of phospholipid biosynthesis I (bacteria): 1, 3
- Peptidoglycan Metabolism: 1, 2
- Tyrosine metabolism: 1, 1
- L-idonate degradation: 1, 1
- superoxide radicals degradation: 1, 2
- TCA cycle VII (acetate-producers): 1, 1
- Oxidoreduction of electron transfer metabolites: 1, 11
- rubber biosynthesis: 1, 1
- glycerol degradation V: 1, 2
- heterolactic fermentation: 1, 1
- ATP biosynthesis: 1, 5
- Carbohydrates and related molecules: 1, 1
- Synthesis and degradation of ketone bodies: 1, 2
- ophiobolin F biosynthesis: 1, 2
- enterobacterial common antigen biosynthesis: 1, 3
- Quinone Biosynthesis: 1, 2
- Methionine and cysteine metabolism: 1, 1
- Central Metabolism: 1, 2
- Carbon fixation pathways in prokaryotes: 1, 4
- Channel-type facilitator: 1, 2
- Styrene degradation: 1, 1
- Nucleotide Metabolism: 1, 1
- arsenic detoxification (mammals): 1, 1
- superpathway of histidine, purine, and pyrimidine biosynthesis: 1, 1
- Transport, Outer Membrane Porin: 1, 2
- Tryptophan metabolism: 1, 1
- sedoheptulose bisphosphate bypass: 1, 1
- pentose phosphate pathway (oxidative branch) I: 1, 2
- Fatty Acid Metabolism: 1, 0
- L-lysine biosynthesis I: 1, 0
- superpathway of purine nucleotides de novo biosynthesis II: 1, 0

Biomass reaction GramPositiveBiomass auto biomass: 41.2914 ATP + 0.00793966 NAD + 0.00793966 NADP + 0.00793966 CoA + 0.00793966 FAD + 0.00793966 Pyridoxal phosphate + 0.00793966 S-Adenosyl-L-methionine + 0.261005 L-Glutamate + 0.00793966 Heme + 0.00793966 Mn2+ + 0.409331 Glycine + 0.00793966 Zn2+ + 0.267561 L-Alanine + 0.0424026 GTP + 0.323695 L-Lysine + 0.148326 L-Aspartate + 0.00793966 GSH + 0.00793966 Sulfate + 0.193398 L-Arginine + 0.0261242 CTP + 0.261005 L-Glutamine + 0.216753 L-Serine + 0.00793966 TPP + 0.00793966 Cu2+ + 0.113498 L-Methionine + 0.0282247 UTP + 0.00793966 Ca2+ + 0.0544956 L-Tryptophan + 0.176189 L-Phenylalanine + 41.257 H+ + 0.11104 L-Tyrosine + 0.056954 L-Cysteine + 0.00793966 Tetrahydrofolate + 0.00793966 Cl- + 0.34746 L-Leucine + 0.0107214 dATP + 0.00793966 Putrescine + 0.0819482 L-Histidine + 0.161028 L-Proline + 0.148326 L-Asparagine + 0.00793966 Co2+ + 0.307716 L-Valine + 0.186842 L-Threonine + 0.00793966 Calomide + 0.00793966 10-Formyltetrahydrofolate + 0.00793966 K+ + 0.00793966 Riboflavin + 0.0161492 dGTP + 0.00793966 Mg + 0.00793966 Spermidine + 0.270429 L-Isoleucine + 0.00793966 5-Methyltetrahydrofolate + 0.0161492 dCTP + 0.0107214 TTP + 0.00793966 Siroheme + 0.00180606 Bactoprenyl diphosphate + 0.00793966 Fe2+ + 0.00793966 fe3 + 0.00180606 tcam + 0.00793966 ACP + 0.00793966 2-Demethylmenaquinone 8 + 0.00793966 Menaquinone 8 + 0.00858713 phosphatidylethanolamine dioctadecanoyl + 0.00858713 Phosphatidylglycerol dioctadecanoyl + 0.00793966 Ubiquinone-8 + 0.00180606 Peptidoglycan polymer (n subunits) + 0.00180606 glycerol teichoic acid (n=45), linked, unsubstituted + 0.00180606 glycerol teichoic acid (n=45), linked, D-ala substituted + 0.00180606 glycerol teichoic acid (n=45), linked, glucose substituted + 0.00858713 Diisoheptadecanoylphosphatidylethanolamine + 0.00858713 Dianteisoheptadecanoylphosphatidylethanolamine + 0.00858713 Diisoheptadecanoylphosphatidylglycerol + 0.00858713 Dianteisoheptadecanoylphosphatidylglycerol + 0.00180606 Stearoyllipoteichoic acid (n=24), linked, unsubstituted + 0.00180606 Isoheptadecanoyllipoteichoic acid (n=24), linked, unsubstituted + 0.00180606 Anteisoheptadecanoyllipoteichoic acid (n=24), linked, unsubstituted + 0.00180606 Stearoyllipoteichoic acid (n=24), linked, glucose substituted + 0.00180606 Isoheptadecanoyllipoteichoic acid (n=24), linked, glucose substituted + 0.00180606 Anteisoheptadecanoyllipoteichoic acid (n=24), linked, glucose substituted + 0.00180606 Stearoyllipoteichoic acid (n=24), linked, N-acetyl-D-glucosamine + 0.00180606 Isoheptadecanoyllipoteichoic acid (n=24), linked, N-acetyl-D-glucosamine + 0.00180606 Anteisoheptadecanoyllipoteichoic acid (n=24), linked, N-acetyl-D-glucosamine + 0.00180606 Stearoyllipoteichoic acid (n=24), linked, D-alanine substituted + 0.00180606 Isoheptadecanoyllipoteichoic acid (n=24), linked, D-alanine substituted + 0.00180606 Anteisoheptadecanoyllipoteichoic acid (n=24), linked, D-alanine substituted + 0.00858713 Stearoylcardiolipin (B. subtilis) + 0.00858713 Isoheptadecanoylcardiolipin (B. subtilis) + 0.00858713 Anteisoheptadecanoylcardiolipin (B. subtilis) + Protein biosynthesis + DNA replication + RNA transcription => 45.354 H2O + 41.257 ADP + 41.2491 Phosphate + 0.184887 PPi + 0.00793966 Dimethylbenzimidazole + 0.00793966 Cobinamide + Biomass + 0.00793966 apo-ACP + 0.00722423 Peptidoglycan polymer (n-1 subunits)